Path2Models BMID000000142035: Butirosin and neomycin biosynthesis
Organism: Cellulosilyticum lentocellum (strain ATCC 49066 / DSM 5427 / NCIMB 11756 / RHM5)
2 reactions and 10 genes.
The model assigns no subsystems; reactions are grouped by the KEGG pathway of their KEGG reaction, so a group may be only a fragment of its pathway. Arrows are two-way because the pipeline did not curate directions.

1. ATP:D-glucose 6-phosphotransferase, EC 2.7.1.1, 2.7.1.2
   H(+) + beta-D-glucose 6-phosphate(2-) + ADP <=> ATP + D-glucopyranose  (intracellular)
   Genes: Clole_1649
   KEGG R00299

2. FMNH2:NADP+ oxidoreductase, EC 1.5.1.-, 1.5.1.29, 1.5.1.38, 1.5.1.39
   2 H(+) + flavin mononucleotide + NADPH <=> FMNH2 + NADP(+)  (intracellular)
   Genes: MetaCyc_GIWK_1866_MONOMER or MetaCyc_GIWK_2515_MONOMER or MetaCyc_GIWK_4183_MONOMER or MetaCyc_GIWK_145_MONOMER or MetaCyc_GIWK_339_MONOMER or MetaCyc_GIWK_996_MONOMER or MetaCyc_GIWK_3218_MONOMER or MetaCyc_GIWK_3320_MONOMER or MetaCyc_GIWK_3599_MONOMER
   KEGG R05706

Genes: Clole_1649, MetaCyc_GIWK_1866_MONOMER, MetaCyc_GIWK_2515_MONOMER, MetaCyc_GIWK_4183_MONOMER, MetaCyc_GIWK_145_MONOMER, MetaCyc_GIWK_339_MONOMER, MetaCyc_GIWK_996_MONOMER, MetaCyc_GIWK_3218_MONOMER, MetaCyc_GIWK_3320_MONOMER, MetaCyc_GIWK_3599_MONOMER